Organism: Saccharomyces cerevisiae S288C
Source: YMDB

Proteins:
Probable 1-acyl-sn-glycerol-3-phosphate acyltransferase (SLC1, YDL052C, P33333); Glycerol-3-phosphate O-acyltransferase 1 (GPT1, YBL011W, P32784); Glycerol-3-phosphate O-acyltransferase 2 (GPT2, YKR067W, P36148); Lysophospholipid acyltransferase (ALE1, YOR175C, Q08548); CDP-diacylglycerol--glycerol-3-phosphate 3-phosphatidyltransferase (PGS1, YCL004W, P25578); Phosphatidate cytidylyltransferase (CDS1, YBR029C, P38221); Cardiolipin synthase (CRD1, YDL142C, Q07560); Lipase 5 (TGL5, YOR081C, Q12043); Lipase 4 (TGL4, YKR089C, P36165); Phosphatidylglycerophosphatase GEP4, mitochondrial (GEP4, YHR100C, P38812); Taz1p (N1NWI7); Cld1p (N1P9W4); Mitochondrial distribution and morphology protein 35 (MDM35, YKL053C-A, O60200); Mitochondrial distribution and morphology protein 10 (MDM10, YAL010C, P18409); Maintenance of mitochondrial morphology protein 1 (MMM1, YLL006W, P41800); Mitochondrial distribution and morphology protein 34 (MDM34, YGL219C, P53083); Phosphatidate cytidylyltransferase, mitochondrial (TAM41, YGR046W, P53230); Protein UPS1, mitochondrial (UPS1, YLR193C, Q05776); Lysophosphatidic acid:oleoyl-CoA acyltransferase 1 (LOA1, YPR139C, Q06508); Mitochondrial distribution and morphology protein 12 (MDM12, YOL009C, Q92328)

Metabolites:
Coenzyme A; Glycerol 3-phosphate; Pyrophosphate; LPA(16:0/0:0); Cytidine triphosphate; Palmityl-CoA; Dihydroxyacetone phosphate; Cytidine monophosphate; NADPH; NADP; hexadec-2-enoyl-CoA; palmitoyl-CoA; hydron; water; phosphate; PA(16:0/16:1(9Z)); CL(12:0/15:1(9Z)/15:1(11Z)/26:1(9Z)); 1-MLCL(0:0/16:0/16:0/16:0); 2-MLCL(16:0/16:0/16:0/0:0); CDP-DG(12:0/15:1(9Z)); CDP-DG(15:1(11Z)/26:1(9Z)); PA(12:0/15:1(9Z)); PGP(16:0/16:0); PG(16:0/16:0); Glycerone phosphate

Reactions of these enzymes among the pathway's metabolites:
1. PA(12:0/15:1(9Z)) + Hydrogen Ion + Cytidine triphosphate => Pyrophosphate + CDP-DG(12:0/15:1(9Z)); enzyme: Phosphatidate cytidylyltransferase (CDS1), Phosphatidate cytidylyltransferase, mitochondrial (TAM41)
2. CDP-DG(12:0/15:1(9Z)) + Glycerol 3-phosphate => PGP(16:0/16:0) + Hydrogen Ion + Cytidine monophosphate; enzyme: CDP-diacylglycerol--glycerol-3-phosphate 3-phosphatidyltransferase (PGS1)
3. PGP(16:0/16:0) + water => phosphate + PG(16:0/16:0); enzyme: Phosphatidylglycerophosphatase GEP4, mitochondrial (GEP4)
4. PG(16:0/16:0) + CDP-DG(15:1(11Z)/26:1(9Z)) => Cytidine monophosphate + Hydrogen Ion + CL(12:0/15:1(9Z)/15:1(11Z)/26:1(9Z)); enzyme: Cardiolipin synthase (CRD1)
5. CL(12:0/15:1(9Z)/15:1(11Z)/26:1(9Z)) => 1-MLCL(0:0/16:0/16:0/16:0); enzyme: Cld1p (N1P9W4)
6. 2-MLCL(16:0/16:0/16:0/0:0) => CL(12:0/15:1(9Z)/15:1(11Z)/26:1(9Z)); enzyme: Taz1p (N1NWI7)

Pathway: Cardiolipin Biosynthesis CL(12:0/15:1(9Z)/15:1(11Z)/26:1(9Z)) (PW007056)